Organism: Mus musculus
Category: Metabolic
Propagated by homology from PW016503

Summary
Phosphatidylethanolamines (PE) are a class of phospholipids that incorporate a phosphoric acid headgroup into a diacylglycerol backbone. They are the second most abundant phospholipid in eukaryotic cell membranes, and contrary to phosphatidylcholine, it is concentrated with phosphatidylserine in the cell membrane's inner leaflet. In the visualization, all enzymes that are dark green in colour are membrane-localized. The first pathway synthesizes phosphatidylethanolamine from ethanolamine via the Kennedy pathway. First, the cytosol-localized enzyme choline/ethanolamine kinase catalyzes the conversion of choline into phosphocholine. Second, choline-phosphate cytidylyltransferase, localized to the endoplasmic reticulum membrane, catalyzes the conversion of phosphocholine to CDP-choline. Last, choline/ethanolaminephosphotransferase catalyzes phosphatidylcholine biosynthesis from CDP-choline. It requires either magnesium or manganese ions as cofactors. Phosphatidylethanolamine is also synthesized from phosphatidylserine at the mitochondrial inner membrane by phosphatidylserine decarboxylase. Phosphatidylserine, itself, is synthesized using a base-exchange reaction with phosphatidylcholine. This reaction is catalyzed by phosphatidylserine synthase which is located in the endoplasmic reticulum membrane.

Proteins
Phosphatidylserine synthase 1 (Ptdss1, Q99LH2); Ethanolamine-phosphate cytidylyltransferase (Pcyt2, Q922E4); Choline kinase alpha (Chka, O54804); Choline/ethanolaminephosphotransferase 1 (Cept1, Q8BGS7); Phosphatidylserine decarboxylase proenzyme, mitochondrial (Pisd, Q8BSF4)

Metabolites
Adenosine diphosphate; Adenosine triphosphate; CDP-Ethanolamine; Carbon dioxide; Choline; Cytidine monophosphate; Cytidine triphosphate; DG(20:5(5Z,8Z,11Z,14Z,17Z)/22:5(7Z,10Z,13Z,16Z,19Z)/0:0); Ethanolamine; Hydrogen Ion; L-Serine; O-Phosphoethanolamine; PC(20:5(5Z,8Z,11Z,14Z,17Z)/22:5(7Z,10Z,13Z,16Z,19Z)); PE(20:5(5Z,8Z,11Z,14Z,17Z)/22:5(7Z,10Z,13Z,16Z,19Z)); PS(20:5(5Z,8Z,11Z,14Z,17Z)/22:5(7Z,10Z,13Z,16Z,19Z)); Pyrophosphate

Reactions and transport
1. PC(20:5(5Z,8Z,11Z,14Z,17Z)/22:5(7Z,10Z,13Z,16Z,19Z)) + L-Serine => Choline + PS(20:5(5Z,8Z,11Z,14Z,17Z)/22:5(7Z,10Z,13Z,16Z,19Z)); enzyme: Phosphatidylserine synthase 1 (Ptdss1); EC 2.7.8.-
2. Transport: PS(20:5(5Z,8Z,11Z,14Z,17Z)/22:5(7Z,10Z,13Z,16Z,19Z)) [Endoplasmic Reticulum Membrane] => PS(20:5(5Z,8Z,11Z,14Z,17Z)/22:5(7Z,10Z,13Z,16Z,19Z)) [Mitochondrial Inner Membrane]
3. PS(20:5(5Z,8Z,11Z,14Z,17Z)/22:5(7Z,10Z,13Z,16Z,19Z)) => PE(20:5(5Z,8Z,11Z,14Z,17Z)/22:5(7Z,10Z,13Z,16Z,19Z)) + Carbon dioxide; enzyme: Phosphatidylserine decarboxylase proenzyme, mitochondrial (Pisd)
4. Transport: PE(20:5(5Z,8Z,11Z,14Z,17Z)/22:5(7Z,10Z,13Z,16Z,19Z)) [Endoplasmic Reticulum Membrane] => PE(20:5(5Z,8Z,11Z,14Z,17Z)/22:5(7Z,10Z,13Z,16Z,19Z)) [Mitochondrial Inner Membrane]
5. Ethanolamine + Adenosine triphosphate => Adenosine diphosphate + Hydrogen Ion + O-Phosphoethanolamine; enzyme: Choline kinase alpha (Chka); EC 2.7.1.82
6. Cytidine triphosphate + O-Phosphoethanolamine => CDP-Ethanolamine + Pyrophosphate; enzyme: Ethanolamine-phosphate cytidylyltransferase (Pcyt2); EC 2.7.7.14
7. CDP-Ethanolamine + DG(20:5(5Z,8Z,11Z,14Z,17Z)/22:5(7Z,10Z,13Z,16Z,19Z)/0:0) => Cytidine monophosphate + PE(20:5(5Z,8Z,11Z,14Z,17Z)/22:5(7Z,10Z,13Z,16Z,19Z)); enzyme: Choline/ethanolaminephosphotransferase 1 (Cept1)

Linked pathways
Phosphatidylcholine Biosynthesis via PC(20:5(5Z,8Z,11Z,14Z,17Z)/22:5(7Z,10Z,13Z,16Z,19Z))

Pathway: Phosphatidylethanolamine Biosynthesis PE(20:5(5Z,8Z,11Z,14Z,17Z)/22:5(7Z,10Z,13Z,16Z,19Z)) (SMP0071671, PW072687)